BiGG (Jingyi-Cai/OptME): Complex Alcohol Metabolism
Organism: an organism or community that the file does not name
26 reactions.
The model file names no subsystems; reactions are grouped by the subsystem or pathway that their identifiers have in BiGG, VMH, KEGG or MetaCyc, so a group may be only a fragment of its pathway.

1. Aldehyde dehydrogenase  2 phenylethanol  NADP (ALCD25yi), EC 1.1.1, 1.1.1.21
   H+ + NADPH + Phenylacetaldehyde -> 2 phenylethanol + NADP+  (cytosol)

2. Alcohol Acetyltransferase  Phenylethanol alcohol (OHACT5), EC 2.3.1.224
   2 phenylethanol + Acetyl-CoA -> CoA + Phenethyl acetate  (cytosol)

3. Aldehyde dehydrogenase  tryptophol  NAD   mitochondrial (ALCD26xim), EC 1.1.1.190
   H+ + Indole 3 acetaldehyde + NADH -> Indole 3 ethanol + NAD+  (mitochondrion)

4. 3 Isopropylmalate 3 methyltransferase (3IPM3MT)
   3-Carboxy-2-hydroxy-4-methylpentanoate + S-Adenosyl-L-methionine -> 3 isopropylmalate methyl ester + S-Adenosyl-L-homocysteine  (cytosol)

5. 3 Methyl 2 oxobutanoate decarboxylase (3MOBDC), EC 4.1.1.72
   3-Methyl-2-oxobutanoate + H+ -> 2 methylpropanal + CO2  (cytosol)

6. Aldehyde dehydrogenase  isobutyl alcohol  NADP (ALCD23yi), EC 1.1.1, 1.1.1.1, 1.1.1.21
   2 methylpropanal + H+ + NADPH -> Isobutyl alcohol + NADP+  (cytosol)

7. Alcohol Acetyltransferase  isobutyl alcohol (OHACT4)
   Acetyl-CoA + Isobutyl alcohol -> CoA + Isobutyl acetate  (cytosol)

8. Isobutyl acetate hydrolyzing esterase (ACHLE2), EC 3.1
   H2O + Isobutyl acetate -> Acetate + H+ + Isobutyl alcohol  (cytosol)

9. Aldehyde dehydrogenase  isobutyl alcohol  NAD (ALCD23xi), EC 1.1.1.1
   2 methylpropanal + H+ + NADH -> Isobutyl alcohol + NAD+  (cytosol)

10. 3 Methyl 2 oxopentanoate decarboxylase (3MOPDC), EC 4.1.1.72
   (S)-3-Methyl-2-oxopentanoate + H+ -> 2 methylbutyraldehyde + CO2  (cytosol)

11. Aldehyde dehydrogenase  2 methylbutanol  NAD (ALCD22xi), EC 1.1.1.1, 1.1.1.2
   2 methylbutyraldehyde + H+ + NADH -> 2 methyl 1 butanol + NAD+  (cytosol)

12. Alcohol Acetyltransferase  2 methylbutanol (OHACT3)
   2 methyl 1 butanol + Acetyl-CoA -> 2 methylbutyl acetate + CoA  (cytosol)

13. Aldehyde dehydrogenase  2 methylbutanol  NADP (ALCD22yi), EC 1.1.1.2, 1.1.1.21
   2 methylbutyraldehyde + H+ + NADPH -> 2 methyl 1 butanol + NADP+  (cytosol)

14. 4 Methyl 2 oxopentanoate decarboxylase (4MOPDC), EC 4.1.1.1
   4-Methyl-2-oxopentanoate + H+ -> 3 Methylbutanal + CO2  (cytosol)

15. Aldehyde dehydrogenase  isoamyl alcohol  NADP (ALCD24yi), EC 1.1.1.265
   3 Methylbutanal + H+ + NADPH -> Isoamyl alcohol + NADP+  (cytosol)

16. Alcohol Acetyltransferase  isoamyl alcohol (OHACT2), EC 2.3.1.84
   Acetyl-CoA + Isoamyl alcohol -> CoA + Isoamyl acetate  (cytosol)

17. Isoamyl acetate hydrolyzing esterase (ACHLE1), EC 3.1
   H2O + Isoamyl acetate -> Acetate + H+ + Isoamyl alcohol  (cytosol)

18. Aldehyde dehydrogenase  isoamyl alcohol  NAD (ALCD24xi), EC 1.1.1.1, 1.1.1.265
   3 Methylbutanal + H+ + NADH -> Isoamyl alcohol + NAD+  (cytosol)

19. Aldehyde dehydrogenase  2 methylbutanol  NAD   mitochondrial (ALCD22xim), EC 1.1.1.1, 1.1.1.2
   2 methylbutyraldehyde + H+ + NADH -> 2 methyl 1 butanol + NAD+  (mitochondrion)

20. Aldehyde dehydrogenase  isobutyl alcohol  NAD   mitochondrial (ALCD23xim), EC 1.1.1.1
   2 methylpropanal + H+ + NADH -> Isobutyl alcohol + NAD+  (mitochondrion)

21. Aldehyde dehydrogenase  isoamyl alcohol  NAD   mitochondrial (ALCD24xim), EC 1.1.1.1, 1.1.1.265
   3 Methylbutanal + H+ + NADH -> Isoamyl alcohol + NAD+  (mitochondrion)

22. Aldehyde dehydrogenase  2 phenylethanol  NAD (ALCD25xi), EC 1.1.1.1, 1.1.1.90
   H+ + NADH + Phenylacetaldehyde -> 2 phenylethanol + NAD+  (cytosol)

23. Aldehyde dehydrogenase  2 phenylethanol  NAD   mitochondrial (ALCD25xim), EC 1.1.1.1, 1.1.1.90
   H+ + NADH + Phenylacetaldehyde -> 2 phenylethanol + NAD+  (mitochondrion)

24. Aldehyde dehydrogenase  tryptophol  NAD (ALCD26xi), EC 1.1.1.190
   H+ + Indole 3 acetaldehyde + NADH -> Indole 3 ethanol + NAD+  (cytosol)

25. Ethyl acetate hydrolyzing esterase (ACHLE3)
   Acetic ester + H2O -> Acetate + Ethanol + H+  (cytosol)

26. Alcohol Acetyltransferase  ethanol (OHACT1)
   Acetyl-CoA + Ethanol -> Acetic ester + CoA  (cytosol)